ModelinRefCondition_ade (SystemsBioinformatics/cbmpy): Photosynthesis
Organism: an organism or community that the file does not name
11 reactions.
The model file names no subsystems; reactions are grouped by the subsystem or pathway that their identifiers have in BiGG, VMH, KEGG or MetaCyc, so a group may be only a fragment of its pathway.

- H+ + 0.5 O2 + NADPH → H2O + NADP+ in the cytosol. Mehler reaction (EC 1.6.3.2), no gene assigned.
- 2 Ferrocytochrome c6 [thylakoid lumen] + 2 Oxidized ferredoxin [cytosol] + 2 Photon [cytosol] → 2 Ferricytochrome c6 [thylakoid lumen] + 2 Reduced ferredoxin [cytosol]. photosystem I (ferrocytochrome), no gene assigned.
- H+ + NADP+ + 2 Reduced ferredoxin ⇌ NADPH + 2 Oxidized ferredoxin in the cytosol. ferredoxin---NADP+ reductase (EC 1.18.1.2), no gene assigned.
- 2 Plastocyanin(Cu+) [thylakoid lumen] + 2 Oxidized ferredoxin [cytosol] + 2 Photon [cytosol] → 2 Plastocyanin(Cu2+) [thylakoid lumen] + 2 Reduced ferredoxin [cytosol]. photosystem I (plastocyanin), no gene assigned.
- 2 H+ [cytosol] + Plastoquinone [thylakoid lumen] + 2 Reduced ferredoxin [cytosol] → Plastoquinol [thylakoid lumen] + 2 Oxidized ferredoxin [cytosol]. Cyclic Electron Flow, no gene assigned.
- Plastoquinol + 0.5 O2 → Plastoquinone + H2O in the thylakoid lumen. cytochrome oxidase bd (plastocianine-8_ 2 protons) (lumen), no gene assigned.
- 2 H+ [cytosol] + Plastoquinone [thylakoid lumen] + H2O [thylakoid lumen] + 2 Photon [cytosol] → 2 H+ [thylakoid lumen] + Plastoquinol [thylakoid lumen] + 0.5 O2 [thylakoid lumen]. photosystem II, no gene assigned.
- 2 H+ [cytosol] + Plastoquinol [thylakoid lumen] + 2 Plastocyanin(Cu2+) [thylakoid lumen] → 4 H+ [thylakoid lumen] + Plastoquinone [thylakoid lumen] + 2 Plastocyanin(Cu+) [thylakoid lumen]. cytochrome b6/f complex, no gene assigned.
- 4 H+ [cytosol] + 2 Plastocyanin(Cu+) [thylakoid lumen] + 0.5 O2 [thylakoid lumen] → 2 H+ [thylakoid lumen] + 2 Plastocyanin(Cu2+) [thylakoid lumen] + H2O [thylakoid lumen]. cytochrome c oxidase, synechocystis (2 protons), no gene assigned.
- 2 H+ [cytosol] + 2 Ferricytochrome c6 [thylakoid lumen] + Plastoquinol [thylakoid lumen] → 4 H+ [thylakoid lumen] + 2 Ferrocytochrome c6 [thylakoid lumen] + Plastoquinone [thylakoid lumen]. cytochrome b6/f complex, no gene assigned.
- 4 H+ [cytosol] + 2 Ferrocytochrome c6 [thylakoid lumen] + 0.5 O2 [thylakoid lumen] → 2 H+ [thylakoid lumen] + 2 Ferricytochrome c6 [thylakoid lumen] + H2O [thylakoid lumen]. cytochrome c oxidase, synechocystis (2 protons), no gene assigned.